Pathway: Degradation of aromatic compounds - Klebsiella pneumoniae 32192
KEGG pathway kpne01220
Organism: Klebsiella pneumoniae 32192 (Prokaryotes > Bacteria > Enterobacteria > Klebsiella)
The steps and any description are KEGG's general ones. This genome's genes are matched to them by orthology.
Class: Pathway map

Benzoate degradation, benzoate => catechol / methylbenzoate => methylcatechol (module M00551, complete in this genome):
1) Benzoate => (1R,6S)-1,6-Dihydroxycyclohexa-2,4-diene-1-carboxylate. Benzoate + NADH + H+ + Oxygen <=> (1R,6S)-1,6-Dihydroxycyclohexa-2,4-diene-1-carboxylate + NAD+ (R05621, EC 1.14.12.10). Catalysed by benzoate/toluate 1,2-dioxygenase subunit alpha: KU54_012100; benzoate/toluate 1,2-dioxygenase subunit beta: KU54_012105; benzoate/toluate 1,2-dioxygenase reductase component: KU54_012110.
2) (1R,6S)-1,6-Dihydroxycyclohexa-2,4-diene-1-carboxylate => Catechol. (1R,6S)-1,6-Dihydroxycyclohexa-2,4-diene-1-carboxylate + NAD+ <=> Catechol + NADH + CO2 + H+ (R00813, EC 1.3.1.25). Catalysed by dihydroxycyclohexadiene carboxylate dehydrogenase: benD (KU54_012115).
3) New starting compound: Toluate => cis-1,2-Dihydroxy-4-methylcyclohexa-3,5-diene-1-carboxylate. Toluate + Oxygen + NADH + H+ <=> cis-1,2-Dihydroxy-4-methylcyclohexa-3,5-diene-1-carboxylate + NAD+ (R05290, EC 1.14.12.-). Catalysed by benzoate/toluate 1,2-dioxygenase subunit alpha: KU54_012100; benzoate/toluate 1,2-dioxygenase subunit beta: KU54_012105; benzoate/toluate 1,2-dioxygenase reductase component: KU54_012110.
4) cis-1,2-Dihydroxy-4-methylcyclohexa-3,5-diene-1-carboxylate => 4-Methylcatechol. cis-1,2-Dihydroxy-4-methylcyclohexa-3,5-diene-1-carboxylate + NAD+ <=> 4-Methylcatechol + CO2 + NADH + H+ (R05292, EC 1.3.1.67). Catalysed by dihydroxycyclohexadiene carboxylate dehydrogenase: benD.
5) New starting compound: o-Toluate => 1,2-Dihydroxy-6-methylcyclohexa-3,5-dienecarboxylate. o-Toluate + Oxygen + NADH + H+ <=> 1,2-Dihydroxy-6-methylcyclohexa-3,5-dienecarboxylate + NAD+ (R05428, EC 1.14.12.-). Catalysed by benzoate/toluate 1,2-dioxygenase subunit alpha: KU54_012100; benzoate/toluate 1,2-dioxygenase subunit beta: KU54_012105; benzoate/toluate 1,2-dioxygenase reductase component: KU54_012110.
6) 1,2-Dihydroxy-6-methylcyclohexa-3,5-dienecarboxylate => 2,3-Dihydroxytoluene. 1,2-Dihydroxy-6-methylcyclohexa-3,5-dienecarboxylate + NAD+ <=> 2,3-Dihydroxytoluene + NADH + CO2 + H+ (R05314, EC 1.3.1.68). Catalysed by dihydroxycyclohexadiene carboxylate dehydrogenase: benD.
7) New starting compound: m-Methylbenzoate => 1,6-Dihydroxy-5-methylcyclohexa-2,4-dienecarboxylate. m-Methylbenzoate + NADH + Oxygen + H+ <=> 1,6-Dihydroxy-5-methylcyclohexa-2,4-dienecarboxylate + NAD+ (R05665, EC 1.14.12.-). Catalysed by benzoate/toluate 1,2-dioxygenase subunit alpha: KU54_012100; benzoate/toluate 1,2-dioxygenase subunit beta: KU54_012105; benzoate/toluate 1,2-dioxygenase reductase component: KU54_012110.
8) 1,6-Dihydroxy-5-methylcyclohexa-2,4-dienecarboxylate => 2,3-Dihydroxytoluene. 1,6-Dihydroxy-5-methylcyclohexa-2,4-dienecarboxylate + NAD+ <=> 2,3-Dihydroxytoluene + CO2 + NADH + H+ (R05309, EC 1.3.1.-). Catalysed by dihydroxycyclohexadiene carboxylate dehydrogenase: benD.

Trans-cinnamate degradation, trans-cinnamate => acetyl-CoA (module M00545, complete in this genome):
1) trans-Cinnamate => cis-3-(3-Carboxyethenyl)-3,5-cyclohexadiene-1,2-diol. trans-Cinnamate + Oxygen + NADH + H+ <=> cis-3-(3-Carboxyethenyl)-3,5-cyclohexadiene-1,2-diol + NAD+ (R06783, EC 1.14.12.19). Catalysed by 3-phenylpropionate/trans-cinnamate dioxygenase ferredoxin reductase component: KU54_004255.
2) cis-3-(3-Carboxyethenyl)-3,5-cyclohexadiene-1,2-diol => trans-2,3-Dihydroxycinnamate. Reaction R06785. No gene is listed for this step.
3) From the substrate of step 1: trans-Cinnamate => trans-3-Hydroxycinnamate. Reaction R06781. No gene is listed for this step.
4) trans-3-Hydroxycinnamate => trans-2,3-Dihydroxycinnamate. trans-3-Hydroxycinnamate + Oxygen + NADH + H+ <=> trans-2,3-Dihydroxycinnamate + H2O + NAD+ (R06787, EC 1.14.13.127). Catalysed by 3-(3-hydroxy-phenyl)propionate hydroxylase: mhpA (KU54_010815).
5) trans-2,3-Dihydroxycinnamate => 2-Hydroxy-6-ketononatrienedioate. trans-2,3-Dihydroxycinnamate + Oxygen <=> 2-Hydroxy-6-ketononatrienedioate (R06788, EC 1.13.11.16). Catalysed by 2,3-dihydroxyphenylpropionate 1,2-dioxygenase: mhpB (KU54_010820).
6) 2-Hydroxy-6-ketononatrienedioate => 2-Hydroxy-2,4-pentadienoate. 2-Hydroxy-6-ketononatrienedioate + H2O <=> 2-Hydroxy-2,4-pentadienoate + Fumarate (R06789, EC 3.7.1.14). Catalysed by 2-hydroxy-6-oxonona-2,4-dienedioate hydrolase: KU54_010825.
7) 2-Hydroxy-2,4-pentadienoate => 4-Hydroxy-2-oxopentanoate. 2-Hydroxy-2,4-pentadienoate + H2O <=> 4-Hydroxy-2-oxopentanoate (R02601, EC 4.2.1.80). Catalysed by 2-keto-4-pentenoate hydratase: KU54_010830.
8) 4-Hydroxy-2-oxopentanoate => Acetaldehyde. Acetaldehyde + Pyruvate <=> 4-Hydroxy-2-oxopentanoate (R00750, EC 4.1.3.39). Catalysed by 4-hydroxy 2-oxovalerate aldolase: KU54_010840.
9) Acetaldehyde => Acetyl-CoA. Acetaldehyde + CoA + NAD+ <=> Acetyl-CoA + NADH + H+ (R00228, EC 1.2.1.10). Catalysed by acetaldehyde dehydrogenase / alcohol dehydrogenase: KU54_010380; acetaldehyde dehydrogenase: KU54_010835.

Homoprotocatechuate degradation, homoprotocatechuate => 2-oxohept-3-enedioate (module M00533, complete in this genome):
1) 3,4-Dihydroxyphenylacetate => 2-Hydroxy-5-carboxymethylmuconate semialdehyde. 3,4-Dihydroxyphenylacetate + Oxygen <=> 2-Hydroxy-5-carboxymethylmuconate semialdehyde (R03303, EC 1.13.11.15). Catalysed by 3,4-dihydroxyphenylacetate 2,3-dioxygenase: KU54_023340.
2) 2-Hydroxy-5-carboxymethylmuconate semialdehyde => 5-Carboxymethyl-2-hydroxymuconate. 2-Hydroxy-5-carboxymethylmuconate semialdehyde + NAD+ + H2O <=> 5-Carboxymethyl-2-hydroxymuconate + NADH + H+ (R04418, EC 1.2.1.60). Catalysed by 5-carboxymethyl-2-hydroxymuconic-semialdehyde dehydrogenase: KU54_023335.
3) 5-Carboxymethyl-2-hydroxymuconate <=> 5-Carboxy-2-oxohept-3-enedioate (R04379, EC 5.3.3.10). Catalysed by 5-carboxymethyl-2-hydroxymuconate isomerase: KU54_023345.
4) 5-Carboxy-2-oxohept-3-enedioate => 2-Hydroxyhepta-2,4-dienedioate. 5-Carboxy-2-oxohept-3-enedioate <=> 2-Hydroxyhepta-2,4-dienedioate + CO2 (R04380, EC 4.1.1.68). Catalysed by 5-oxopent-3-ene-1,2,5-tricarboxylate decarboxylase / 2-hydroxyhepta-2,4-diene-1,7-dioate isomerase: KU54_023325, KU54_023330.
5) 2-Hydroxyhepta-2,4-dienedioate => 2-Oxohept-3-enedioate. 2-Oxohept-3-enedioate <=> 2-Hydroxyhepta-2,4-dienedioate (R04134, EC 5.3.3.-). Catalysed by 5-oxopent-3-ene-1,2,5-tricarboxylate decarboxylase / 2-hydroxyhepta-2,4-diene-1,7-dioate isomerase: KU54_023325, KU54_023330.

Catechol ortho-cleavage, catechol => 3-oxoadipate (module M00568, complete in this genome):
1) Catechol => cis,cis-Muconate. Catechol + Oxygen <=> cis,cis-Muconate (R00817, EC 1.13.11.1). Catalysed by catechol 1,2-dioxygenase: KU54_012095.
2) cis,cis-Muconate <=> (S)-5-Oxo-2,5-dihydrofuran-2-acetate (R06989, EC 5.5.1.1). Catalysed by muconate cycloisomerase: KU54_012085.
3) (S)-5-Oxo-2,5-dihydrofuran-2-acetate <=> 2-Oxo-2,3-dihydrofuran-5-acetate (R06990, EC 5.3.3.4). Catalysed by muconolactone D-isomerase: KU54_012090.
4) 2-Oxo-2,3-dihydrofuran-5-acetate => 3-Oxoadipate. 2-Oxo-2,3-dihydrofuran-5-acetate + H2O <=> 3-Oxoadipate (R02991, EC 3.1.1.24). Catalysed by 3-oxoadipate enol-lactonase: KU54_013950.

Xylene degradation, xylene => methylbenzoate (module M00537, partly present):
1) p-Xylene => 4-Methylbenzyl alcohol. Reaction R05288. No gene is listed for this step.
2) 4-Methylbenzyl alcohol => p-Tolualdehyde. 4-Methylbenzyl alcohol + NAD+ <=> p-Tolualdehyde + NADH + H+ (R05282, EC 1.1.1.90). Catalysed by aryl-alcohol dehydrogenase: KU54_011715.
3) p-Tolualdehyde => Toluate. p-Tolualdehyde + NADP+ + H2O <=> Toluate + NADPH + H+ (R05289, EC 1.2.1.28). Catalysed by benzaldehyde dehydrogenase (NAD): KU54_011860.
4) New starting compound: o-Xylene => 2-Methylbenzyl alcohol. Reaction R05442. No gene is listed for this step.
5) 2-Methylbenzyl alcohol => 2-Methylbenzaldehyde. 2-Methylbenzyl alcohol + NAD+ <=> 2-Methylbenzaldehyde + NADH + H+ (R05348, EC 1.1.1.90). Catalysed by aryl-alcohol dehydrogenase: KU54_011715.
6) 2-Methylbenzaldehyde => o-Toluate. 2-Methylbenzaldehyde + NADP+ + H2O <=> o-Toluate + NADPH + H+ (R05663, EC 1.2.1.28). Catalysed by benzaldehyde dehydrogenase (NAD): KU54_011860.
7) New starting compound: m-Xylene => 3-Methylbenzyl alcohol. Reaction R05443. No gene is listed for this step.
8) 3-Methylbenzyl alcohol => 3-Methylbenzaldehyde. 3-Methylbenzyl alcohol + NAD+ <=> 3-Methylbenzaldehyde + NADH + H+ (R05347, EC 1.1.1.90). Catalysed by aryl-alcohol dehydrogenase: KU54_011715.
9) 3-Methylbenzaldehyde => m-Methylbenzoate. 3-Methylbenzaldehyde + NADP+ + H2O <=> m-Methylbenzoate + NADPH + H+ (R05664, EC 1.2.1.28). Catalysed by benzaldehyde dehydrogenase (NAD): KU54_011860.

Toluene degradation, toluene => benzoate (module M00538, partly present):
1) Toluene => Benzyl alcohol. Reaction R02550. No gene is listed for this step.
2) Benzyl alcohol => Benzaldehyde. Benzyl alcohol + NAD+ <=> Benzaldehyde + NADH + H+ (R01763, EC 1.1.1.90). Catalysed by aryl-alcohol dehydrogenase: KU54_011715.
3) Benzaldehyde => Benzoate. Benzaldehyde + NAD+ + H2O <=> Benzoate + NADH + H+ (R01419, EC 1.2.1.28). Catalysed by benzaldehyde dehydrogenase (NAD): KU54_011860.

Further reactions:
  2-Hydroxymuconate <=> gamma-Oxalocrotonate (R03966, EC 5.3.2.6). Catalysed by 4-oxalocrotonate tautomerase: KU54_011995.
  2-Hydroxy-5-methyl-cis,cis-muconate <=> 2-Oxo-5-methyl-cis-muconate (R05389, EC 5.3.2.6). Catalysed by 4-oxalocrotonate tautomerase: KU54_011995.
  Succinate + 2-Hydroxy-2,4-pentadienoate => 2-Hydroxy-6-oxonona-2,4-diene-1,9-dioate. 2-Hydroxy-2,4-pentadienoate + Succinate <=> 2-Hydroxy-6-oxonona-2,4-diene-1,9-dioate + H2O (R02603, EC 3.7.1.14). Catalysed by 2-hydroxy-6-oxonona-2,4-dienedioate hydrolase: KU54_010825.
  4-Methylcatechol => 3-Methyl-cis,cis-hexadienedioate. 4-Methylcatechol + Oxygen <=> 3-Methyl-cis,cis-hexadienedioate (R05299, EC 1.13.11.1). Catalysed by catechol 1,2-dioxygenase: KU54_012095.
  3-Methyl-cis,cis-hexadienedioate <=> 3-Methylmuconolactone (R09229, EC 5.5.1.1). Catalysed by muconate cycloisomerase: KU54_012085.
  Toluate => cis-1,2-Dihydroxy-4-methylcyclohexa-3,5-diene-1-carboxylate. Toluate + Oxygen + NADPH + H+ <=> cis-1,2-Dihydroxy-4-methylcyclohexa-3,5-diene-1-carboxylate + NADP+ (R05291, EC 1.14.12.-). Catalysed by benzoate/toluate 1,2-dioxygenase subunit alpha: KU54_012100; benzoate/toluate 1,2-dioxygenase subunit beta: KU54_012105; benzoate/toluate 1,2-dioxygenase reductase component: KU54_012110.
  cis-1,2-Dihydroxy-4-methylcyclohexa-3,5-diene-1-carboxylate => 4-Methylcatechol. cis-1,2-Dihydroxy-4-methylcyclohexa-3,5-diene-1-carboxylate + NADP+ <=> 4-Methylcatechol + CO2 + NADPH + H+ (R05293, EC 1.3.1.67). Catalysed by dihydroxycyclohexadiene carboxylate dehydrogenase: benD.
  3,4-Dihydroxybenzoate => 3-Carboxy-cis,cis-muconate. 3,4-Dihydroxybenzoate + Oxygen <=> 3-Carboxy-cis,cis-muconate (R01631, EC 1.13.11.3). Catalysed by protocatechuate 3,4-dioxygenase, alpha subunit: KU54_011695; protocatechuate 3,4-dioxygenase, beta subunit: KU54_011700.
  3-Carboxy-cis,cis-muconate => 2-Carboxy-2,5-dihydro-5-oxofuran-2-acetate. 2-Carboxy-2,5-dihydro-5-oxofuran-2-acetate <=> 3-Carboxy-cis,cis-muconate (R03307, EC 5.5.1.2). Catalysed by 3-carboxy-cis,cis-muconate cycloisomerase: KU54_013955.
  2-Carboxy-2,5-dihydro-5-oxofuran-2-acetate => 2-Oxo-2,3-dihydrofuran-5-acetate. 2-Carboxy-2,5-dihydro-5-oxofuran-2-acetate <=> 2-Oxo-2,3-dihydrofuran-5-acetate + CO2 (R03470, EC 4.1.1.44). Catalysed by 4-carboxymuconolactone decarboxylase: KU54_004530, KU54_013345, KU54_013945, KU54_026325.
  4-Hydroxybenzoate => 3,4-Dihydroxybenzoate. 4-Hydroxybenzoate + Oxygen + NADPH + H+ <=> 3,4-Dihydroxybenzoate + NADP+ + H2O (R01298, EC 1.14.13.2). Catalysed by p-hydroxybenzoate 3-monooxygenase: KU54_023150.
  Benzoate => (1R,6S)-1,6-Dihydroxycyclohexa-2,4-diene-1-carboxylate. Benzoate + NADPH + H+ + Oxygen <=> (1R,6S)-1,6-Dihydroxycyclohexa-2,4-diene-1-carboxylate + NADP+ (R05622, EC 1.14.12.10). Catalysed by benzoate/toluate 1,2-dioxygenase subunit alpha: KU54_012100; benzoate/toluate 1,2-dioxygenase subunit beta: KU54_012105; benzoate/toluate 1,2-dioxygenase reductase component: KU54_012110.
  3-Hydroxybenzaldehyde => 3-Hydroxybenzoate. 3-Hydroxybenzaldehyde + NAD+ + H2O <=> 3-Hydroxybenzoate + NADH + H+ (R07667, EC 1.2.1.28). Catalysed by benzaldehyde dehydrogenase (NAD): KU54_011860.
  Phenol => 4-Hydroxybenzoate. 4-Hydroxybenzoate <=> Phenol + CO2 (R01238, EC 4.1.1.61). Catalysed by vanillate/4-hydroxybenzoate decarboxylase subunit C: KU54_005600; flavin prenyltransferase: KU54_005595, KU54_007555; vanillate/4-hydroxybenzoate decarboxylase subunit D: KU54_005605.
  4-Hydroxyphenylacetate => 3,4-Dihydroxyphenylacetate. 4-Hydroxyphenylacetate + Oxygen + NADH + H+ <=> 3,4-Dihydroxyphenylacetate + NAD+ + H2O (R02698, EC 1.14.14.9). Catalysed by 4-hydroxyphenylacetate 3-monooxygenase: KU54_023370; flavin reductase (NADH): hpaC (KU54_023375).
  3-(3-Hydroxyphenyl)propanoic acid => 3-(2,3-Dihydroxyphenyl)propanoate. 3-(3-Hydroxyphenyl)propanoic acid + Oxygen + NADH + H+ <=> 3-(2,3-Dihydroxyphenyl)propanoate + H2O + NAD+ (R06786, EC 1.14.13.127). Catalysed by 3-(3-hydroxy-phenyl)propionate hydroxylase: mhpA.
  3-(2,3-Dihydroxyphenyl)propanoate => 2-Hydroxy-6-oxonona-2,4-diene-1,9-dioate. 3-(2,3-Dihydroxyphenyl)propanoate + Oxygen <=> 2-Hydroxy-6-oxonona-2,4-diene-1,9-dioate (R04376, EC 1.13.11.16). Catalysed by 2,3-dihydroxyphenylpropionate 1,2-dioxygenase: mhpB.
  Phenylpropanoate => cis-3-(Carboxy-ethyl)-3,5-cyclo-hexadiene-1,2-diol. Phenylpropanoate + Oxygen + NADH + H+ <=> cis-3-(Carboxy-ethyl)-3,5-cyclo-hexadiene-1,2-diol + NAD+ (R06782, EC 1.14.12.19). Catalysed by 3-phenylpropionate/trans-cinnamate dioxygenase ferredoxin reductase component: KU54_004255.
  1-Hydroxymethylnaphthalene => 1-Naphthaldehyde. 1-Hydroxymethylnaphthalene + NAD+ <=> 1-Naphthaldehyde + NADH + H+ (R06917, EC 1.1.1.1). Catalysed by alcohol dehydrogenase: KU54_026485; S-(hydroxymethyl)glutathione dehydrogenase / alcohol dehydrogenase: KU54_011680; acetaldehyde dehydrogenase / alcohol dehydrogenase: KU54_010380; alcohol dehydrogenase, propanol-preferring: adhP (KU54_012195).
  (2-Naphthyl)methanol => 2-Naphthaldehyde. (2-Naphthyl)methanol + NAD+ <=> 2-Naphthaldehyde + NADH + H+ (R06927, EC 1.1.1.1). Catalysed by alcohol dehydrogenase: KU54_026485; S-(hydroxymethyl)glutathione dehydrogenase / alcohol dehydrogenase: KU54_011680; acetaldehyde dehydrogenase / alcohol dehydrogenase: KU54_010380; alcohol dehydrogenase, propanol-preferring: adhP.
  2-Fluorobenzoate => 6-Fluorocyclohexadiene-cis,cis-1,2-diol-1-carboxylate. 2-Fluorobenzoate + NADH + H+ + Oxygen <=> 6-Fluorocyclohexadiene-cis,cis-1,2-diol-1-carboxylate + NAD+ (R08101, EC 1.14.12.10). Catalysed by benzoate/toluate 1,2-dioxygenase subunit alpha: KU54_012100; benzoate/toluate 1,2-dioxygenase subunit beta: KU54_012105; benzoate/toluate 1,2-dioxygenase reductase component: KU54_012110.
  3-Fluorobenzoate => 5-Fluorocyclohexadiene-cis,cis-1,2-diol-1-carboxylate. 3-Fluorobenzoate + NADH + H+ + Oxygen <=> 5-Fluorocyclohexadiene-cis,cis-1,2-diol-1-carboxylate + NAD+ (R08109, EC 1.14.12.10). Catalysed by benzoate/toluate 1,2-dioxygenase subunit alpha: KU54_012100; benzoate/toluate 1,2-dioxygenase subunit beta: KU54_012105; benzoate/toluate 1,2-dioxygenase reductase component: KU54_012110.
  5-Fluorocyclohexadiene-cis,cis-1,2-diol-1-carboxylate => 4-Fluorocatechol. 5-Fluorocyclohexadiene-cis,cis-1,2-diol-1-carboxylate + NAD+ <=> 4-Fluorocatechol + NADH + CO2 + H+ (R08112, EC 1.3.1.25). Catalysed by dihydroxycyclohexadiene carboxylate dehydrogenase: benD.
  4-Fluorobenzoate => 4-Fluorocyclohexadiene-cis,cis-1,2-diol-1-carboxylate. 4-Fluorobenzoate + NADH + H+ + Oxygen <=> 4-Fluorocyclohexadiene-cis,cis-1,2-diol-1-carboxylate + NAD+ (R08110, EC 1.14.12.10). Catalysed by benzoate/toluate 1,2-dioxygenase subunit alpha: KU54_012100; benzoate/toluate 1,2-dioxygenase subunit beta: KU54_012105; benzoate/toluate 1,2-dioxygenase reductase component: KU54_012110.
  4-Fluorocyclohexadiene-cis,cis-1,2-diol-1-carboxylate => 4-Fluorocatechol. 4-Fluorocyclohexadiene-cis,cis-1,2-diol-1-carboxylate + NAD+ <=> 4-Fluorocatechol + NADH + CO2 + H+ (R08113, EC 1.3.1.25). Catalysed by dihydroxycyclohexadiene carboxylate dehydrogenase: benD.

Modules complete in this genome:
  Homoprotocatechuate degradation, homoprotocatechuate => 2-oxohept-3-enedioate (M00533)
  Trans-cinnamate degradation, trans-cinnamate => acetyl-CoA (M00545)
  Benzoate degradation, benzoate => catechol / methylbenzoate => methylcatechol (M00551)
  Catechol ortho-cleavage, catechol => 3-oxoadipate (M00568)
